KBase model GCF_000737575.1: Cofactor and Prosthetic Group Biosynthesis
Organism: Synechococcus sp. KORDI-49
6 reactions and 9 genes.
The model file names no subsystems; reactions are grouped by the subsystem or pathway that their identifiers have in BiGG, VMH, KEGG or MetaCyc, so a group may be only a fragment of its pathway.

1. Biotin synthase, EC 2.8.1.6
   S-Adenosyl-L-methionine + S + Dethiobiotin → L-Methionine + H+ + BIOT + 5'-Deoxyadenosine  (cytosol)
   Genes: KR49_RS03185

2. 2C-methyl-D-erythritol 2,4 cyclodiphosphate dehydratase
   NADH + H+ + 2-C-methyl-D-erythritol2-4-cyclodiphosphate → H2O + NAD + 1-Hydroxy-2-methyl-2-butenyl 4-diphosphate  (cytosol)
   Genes: KR49_RS02155

3. thiazole phosphate synthesis
   ATP + L-Tyrosine + L-Cysteine + 1-deoxy-D-xylulose5-phosphate → H2O + CO2 + PPi + AMP + L-Alanine + 2 H+ + 4-Methyl-5--2-phosphoethyl-thiazole + 4-Hydroxy-benzylalcohol  (cytosol)
   Genes: KR49_RS01755 and KR49_RS12750 and KR49_RS08425 and KR49_RS10215 and KR49_RS12050 and KR49_RS07025

4. Cobalt-precorrin-2 C(20)-methyltransferase, EC 2.1.1.151
   S-Adenosyl-L-methionine + 2 H+ + Cobalt-precorrin 2 ⇌ S-Adenosyl-homocysteine + Cobalt-precorrin 3  (cytosol)
   Genes: KR49_RS04785

5. S-adenosylmethione:2-demethylmenaquinone methyltransferase
   S-Adenosyl-L-methionine + 2-Demethylmenaquinone 8 → S-Adenosyl-homocysteine + H+ + Menaquinone 8  (cytosol)

6. 4-amino-2-methyl-5-phosphomethylpyrimidine synthetase
   H2O + NAD + AIR → NADH + 2 Formate + 4 H+ + 4-Amino-5-phosphomethyl-2-methylpyrimidine  (cytosol)

Genes: KR49_RS03185, KR49_RS02155, KR49_RS01755, KR49_RS12750, KR49_RS08425, KR49_RS10215, KR49_RS12050, KR49_RS07025, KR49_RS04785